AGORA2 Streptococcus pneumoniae EU NP05: Purine synthesis
Organism: Streptococcus pneumoniae EU NP05
11 reactions and 10 genes.

1. adenylsuccinate lyase (ADSL1r), EC 4.3.2.2
   N6-(1,2-Dicarboxyethyl)-AMP <-> AMP + Fumarate  (cytosol)
   Genes: CN25_RS03885

2. adenylosuccinate lyase (ADSL2r), EC 4.3.2.2
   (S)-2-[5-Amino-1-(5-phospho-D-ribosyl)imidazole-4-carboxamido]succinate <-> 5-Amino-1-(5-Phospho-D-ribosyl)imidazole-4-carboxamide + Fumarate  (cytosol)
   Genes: CN25_RS03885

3. Phosphoribosylaminoimidazolecarboxamide Formyltransferase (AICART), EC 2.1.2.3
   10-Formyltetrahydrofolate + 5-Amino-1-(5-Phospho-D-ribosyl)imidazole-4-carboxamide <-> 5-Formamido-1-(5-phospho-D-ribosyl)imidazole-4-carboxamide + 5,6,7,8-Tetrahydrofolate  (cytosol)
   Genes: 760881.3.56_12.peg or 760881.3.57_12.peg

4. IMP Cyclohydrolase (IMPC), EC 2.1.2.3, 3.5.4.10
   Water + IMP <-> 5-Formamido-1-(5-phospho-D-ribosyl)imidazole-4-carboxamide  (cytosol)
   Genes: 760881.3.56_12.peg or 760881.3.57_12.peg

5. Glutamine Phosphoribosyldiphosphate Amidotransferase (GLUPRT), EC 2.4.2.14
   L-glutamine + Water + 5-Phospho-alpha-D-ribose 1-diphosphate -> L-glutamate + Diphosphate + 5-Phospho-beta-D-ribosylamine  (cytosol)
   Genes: 760881.3.52.peg

6. phosphoribosylglycinamide synthetase (PRAGS), EC 6.3.4.13
   ATP + Glycine + 5-Phospho-beta-D-ribosylamine -> ADP + N1-(5-Phospho-D-ribosyl)glycinamide + proton + hydrogenphosphate  (cytosol)
   Genes: 760881.3.58.peg

7. phosphoribosylglycinamide formyltransferase, irreversible (GARFTi), EC 2.1.2.2
   10-Formyltetrahydrofolate + N1-(5-Phospho-D-ribosyl)glycinamide -> N2-Formyl-N1-(5-phospho-D-ribosyl)glycinamide + proton + 5,6,7,8-Tetrahydrofolate  (cytosol)
   Genes: 760881.3.54_3.peg

8. Phosphoribosylformylglycinamidine Synthase (PRFGS), EC 6.3.5.3
   ATP + N2-Formyl-N1-(5-phospho-D-ribosyl)glycinamide + L-glutamine + Water -> ADP + 2-(Formamido)-N1-(5-phospho-D-ribosyl)acetamidine + L-glutamate + proton + hydrogenphosphate  (cytosol)
   Genes: 760881.3.51_5_6.peg or 760881.3.51_5_6.peg

9. phosphoribosylaminoimidazole synthase (PRAIS), EC 6.3.3.1
   ATP + 2-(Formamido)-N1-(5-phospho-D-ribosyl)acetamidine -> ADP + 5-amino-1-(5-phospho-D-ribosyl)imidazole + 2 proton + hydrogenphosphate  (cytosol)
   Genes: 760881.3.53_8.peg

10. Phosphoribosylaminoimidazole carboxylase (AIRC4), EC 4.1.1.21
   5-amino-1-(5-phospho-D-ribosyl)imidazole + ATP + Bicarbonate -> 5-amino-1-(5-phospho-D-ribosyl)imidazole-4-carboxylate + ADP + proton + hydrogenphosphate  (cytosol)
   Genes: 760881.3.60_9.peg

11. phosphoribosylaminoimidazolesuccinocarboxamide synthase (PRASCSi), EC 6.3.2.6
   5-amino-1-(5-phospho-D-ribosyl)imidazole-4-carboxylate + L-aspartate + ATP -> (S)-2-[5-Amino-1-(5-phospho-D-ribosyl)imidazole-4-carboxamido]succinate + ADP + proton + hydrogenphosphate  (cytosol)
   Genes: 760881.3.50_10.peg